One subsystem of iEcun (maureencarey/paradigm), a genome-scale metabolic model of an organism or community that the file does not name: 13 reactions.
The model file names no subsystems; reactions are grouped by the subsystem or pathway that their identifiers have in BiGG, VMH, KEGG or MetaCyc, so a group may be only a fragment of its pathway.

- H2O + 0.01 1 Phosphatidyl D myo inositol 3 5 bisphosphate yeast specific => Phosphate + 0.01 Phosphatidyl 1D myo 3 inositol yeast specific in the cytoplasm. 1 phosphatidylinositol 3 5 bisphosphate 5 phosphatase  yeast specific, no gene assigned.
- 0.01 1 Acyl glycerone 3 phosphate yeast specific + H+ + Nicotinamide adenine dinucleotide phosphate - reduced => 0.01 1 Acyl sn glycerol 3 phosphate + Nicotinamide adenine dinucleotide phosphate in the cytoplasm. Acyldihydroxyacetonephosphate reductase  yeast specific, no gene assigned.
- 0.01 Diacylglycerol pyrophosphate yeast specific + H2O => H+ + 0.01 Phosphatidate yeast specific + Phosphate in the cytoplasm. Lipid phosphate phosphatase  yeast specific, no gene assigned.
- H2O + 0.01 Phosphatidate yeast specific => 0.01 1 2 Diacylglycerol yeast specific + Phosphate in the cytoplasm. Diacylglycerol pyrophosphate phosphatase  yeast specific, no gene assigned.
- 0.01 1 2 Diacylglycerol yeast specific + CDPcholine => CMP + H+ + 0.01 Phosphatidylcholine yeast specific in the cytoplasm. Diacylglycerol cholinephosphotransferase  yeast specific, no gene assigned.
- 0.01 1 2 Diacylglycerol yeast specific + CDPethanolamine => CMP + H+ + 0.01 Phosphatidylethanolamine yeast specific in the cytoplasm. Ethanolaminephosphotransferase  yeast specific, no gene assigned.
- CTP + H+ + 0.01 Phosphatidate yeast specific => 0.01 CDPdiacylglycerol yeast specific + Diphosphate in the cytoplasm. CDP Diacylglycerol synthetase  yeast specific, no gene assigned.
- 0.01 CDPdiacylglycerol yeast specific + Myo-Inositol => CMP + H+ + 0.01 Phosphatidyl 1D myo inositol yeast specific in the cytoplasm. Phosphatidylinositol synthase  yeast specific, no gene assigned.
- ATP + 0.01 Phosphatidyl 1D myo inositol yeast specific => ADP + H+ + 0.01 Phosphatidyl 1D myo 3 inositol yeast specific in the cytoplasm. 1 phosphatidylinositol 3 kinase  yeast specific, no gene assigned.
- ATP + 0.01 Phosphatidyl 1D myo inositol yeast specific => ADP + H+ + 0.01 Phosphatidyl 1D myo 4 inositol yeast specific in the cytoplasm. Phosphatidylinositol 4 kinase  yeast specific, no gene assigned.
- ATP + 0.01 Phosphatidyl 1D myo 4 inositol yeast specific => ADP + H+ + 0.01 1 Phosphatidyl D myo inositol 4 5 bisphosphate yeast specific in the cytoplasm. Phosphatidylinositol 4 phosphate 5 kinase  yeast specfic, no gene assigned.
- H2O + 0.01 1 Phosphatidyl D myo inositol 4 5 bisphosphate yeast specific => Phosphate + 0.01 Phosphatidyl 1D myo 4 inositol yeast specific in the cytoplasm. 1 phosphatidylinositol 4 5 bisphosphate 5 phosphatase  yeast specific, no gene assigned.
- 0.01 CDPdiacylglycerol yeast specific + Glycerol 3-phosphate => CMP + H+ + 0.01 Phosphatidylglycerophosphate yeast specific in the cytoplasm. CDP diacylglycerol  serine O phosphatidyltransferae  yeast specific  mitochondrial, no gene assigned.

Subsystem: Phospholipid Biosynthesis